155615.5 (emmamglass/Bacterial_Pathogens_GENRE_Database): Vitamin B6 metabolism
Organism: Fusobacterium nucleatum
6 reactions and 2 genes.
The model file names no subsystems; reactions are grouped by the subsystem or pathway that their identifiers have in BiGG, VMH, KEGG or MetaCyc, so a group may be only a fragment of its pathway.
Identifiers like bih:BIP78_1183 are KEGG genes, often of other species, which seem to stand in for this genome's matching genes.

1. 1.4.3.5 (Plastidal) (rxn31960_c)
   Pyridoxamine phosphate + H2O + O2 → NH3 + Pyridoxal phosphate + H2O2  (cytosol)
   Genes: bih:BIP78_1183

2. R07456 (rxn15678_c)
   Pyridoxal phosphate + L-Glutamate → L-Glutamine + Glyceraldehyde3-phosphate + D-Ribulose5-phosphate  (cytosol)
   Genes: fnt:HMPREF0405_00261

3. Pyridoxine:oxygen oxidoreductase (deaminating) (rxn01252_c), EC 1.1.3.12, 1.4.3.5
   Pyridoxol + O2 → Pyridoxal + H2O2  (cytosol)
   Genes: bih:BIP78_1183

4. Pyridoxamine:oxygen oxidoreductase (deaminating) (rxn01251_c), EC 1.4.3.5
   PM + H2O + O2 → NH3 + H2O2 + Pyridoxal  (cytosol)
   Genes: bih:BIP78_1183

5. Atp:Pyridoxine 5'-Phosphotransferase (rxn01396_c), EC 2.7.1.-, 2.7.1.35
   ATP + Pyridoxol ⇌ ADP + H+ + Pyridoxine phosphate  (cytosol)

6. 1.4.3.5 (Plastidal) (rxn38693_c)
   Pyridoxine phosphate + O2 → Pyridoxal phosphate + H2O2  (cytosol)
   Genes: bih:BIP78_1183

Genes: fnt:HMPREF0405_00261, bih:BIP78_1183